ecoli_k12-draft (kshitijtandon/fisabio-gapseq-workshop): glycogen degradation II
Organism: an organism or community that the file does not name
21 reactions and 8 genes.

1. D-Ribose 1,5-phosphomutase, EC 5.4.2.7, 2.7.5.6
   Ribose 1-phosphate <=> ribose-5-phosphate  (cytosol)
   Genes: NP_416552.1 or NP_418800.1

2. ATP:beta-D-glucose 6-phosphotransferase, EC 2.7.1.1, 2.7.1.2
   beta-D-Glucose + ATP => H+ + ADP + beta-D-Glucose 6-phosphate  (cytosol)
   Genes: NP_414928.2 or NP_415637.1

3. alpha-D-glucose 1,6-phosphomutase, EC 5.4.2.2, 2.7.5.1
   Glucose-1-phosphate <=> beta-D-Glucose 6-phosphate  (cytosol)
   Genes: NP_416552.1

4. alpha-D-Hexose 1-phosphate 1,6-phosphomutase, EC 5.4.2.2, 2.7.5.1
   alpha-D-Hexose 1-phosphate <=> alpha-D-Hexose 6-phosphate  (cytosol)
   Genes: NP_416552.1

5. 1,4-alpha-D-Glucan:orthophosphate alpha-D-glucosyltransferase, EC 2.4.1.1
   Phosphate + Starch => Glucose-1-phosphate + Amylose  (cytosol)
   Genes: NP_417886.1 or YP_026218.1

6. alpha-D-Glucose 1-phosphate 1,6-phosphomutase, EC 5.4.2.2, 2.7.5.1
   Glucose-1-phosphate <=> D-glucose-6-phosphate  (cytosol)
   Genes: NP_416552.1

7. glycogen phosphorylase, EC 2.4.1.1
   Phosphate + branching glycogen <=> Glucose-1-phosphate + glycogen(n-1)branch  (cytosol)
   Genes: NP_417886.1 or YP_026218.1

8. Amylomaltase (maltotriose), EC 3.2.1.33, 2.4.1.25, 2.4.1.3
   Maltose + Amylotriose <=> D-Glucose + Maltotetraose  (cytosol)
   Genes: NP_417875.1 or NP_417889.1

9. ATP:D-glucose 6-phosphotransferase, EC 2.7.1.1, 2.7.1.2
   D-Glucose + ATP => H+ + ADP + D-glucose-6-phosphate  (cytosol)
   Genes: NP_414928.2 or NP_415637.1

10. Amylomaltase (maltotetraose), EC 3.2.1.33, 2.4.1.25, 2.4.1.3
   Maltose + Maltotetraose <=> D-Glucose + Maltopentaose  (cytosol)
   Genes: NP_417875.1 or NP_417889.1

11. Amylomaltase (maltopentaose), EC 3.2.1.33, 2.4.1.25, 2.4.1.3
   Maltose + Maltopentaose <=> D-Glucose + Maltohexaose  (cytosol)
   Genes: NP_417875.1 or NP_417889.1

12. Amylomaltase (maltohexaose), EC 3.2.1.33, 2.4.1.25, 2.4.1.3
   Maltose + Maltohexaose <=> D-Glucose + Maltoheptaose  (cytosol)
   Genes: NP_417875.1 or NP_417889.1

13. D-Ribose 1,5-phosphomutase, EC 5.4.2.7, 2.7.5.6
   Ribose 1-phosphate <=> alpha-D-Ribose 5-phosphate  (cytosol)
   Genes: NP_416552.1 or NP_418800.1

14. ATP:alpha-D-glucose 6-phosphotransferase, EC 2.7.1.1, 2.7.1.2
   ATP + ALPHA-D-GLUCOSE => H+ + ADP + 6-O-phosphonato-alpha-D-glucopyranose  (cytosol)
   Genes: NP_414928.2 or NP_415637.1

15. R06185, EC 2.4.1.1
   Phosphate + Dextrin => Glucose-1-phosphate + Amylose  (cytosol)
   Genes: NP_417886.1 or YP_026218.1

16. gamma-amylase (exo, acting on n=27 starch), EC 3.2.1.3
   26 H2O + starch (n=27, 3xalpha1-6, 23xalpha1-4)-e0 => 27 D-Glucose  (extracellular space)

17. gamma-amylase (exo, acting on maltotridecaose), EC 3.2.1.3
   12 H2O + Maltotridecaose-e0 => 13 D-Glucose  (extracellular space)

18. gamma-amylase (exo, acting on Maltoundecaose), EC 3.2.1.3
   10 H2O + Maltoundecaose-e0 => 11 D-Glucose  (extracellular space)

19. gamma-amylase (exo, acting on Maltooctaose), EC 3.2.1.3
   7 H2O + Maltooctaose-e0 => 8 D-Glucose  (extracellular space)

20. gamma-amylase (exo, acting on Maltohexaose), EC 3.2.1.3
   5 H2O + Maltohexaose-e0 => 6 D-Glucose  (extracellular space)

21. gamma-amylase (exo, acting on n=19 starch), EC 3.2.1.3
   18 H2O + starch (n=19, 3xalpha1-6, 15xalpha1-4)-e0 => 19 D-Glucose  (extracellular space)

Genes: NP_414928.2, NP_415637.1, NP_416552.1, NP_418800.1, NP_417886.1, YP_026218.1, NP_417875.1, NP_417889.1